CoA synthesis in Listeria monocytogenes ATCC 19115
Subsystem of Listeria_monocytogenes_4b_F2365 (opencobra/cobratoolbox), a genome-scale metabolic model of Listeria monocytogenes ATCC 19115. It holds 10 reactions and 10 genes.

reaction | equation | compartment | EC | gene rule | PMID
acyl-carrier protein synthase | CoA + apoprotein -> H+ + acyl carrier protein + adenosine 3',5'-bismonophosphate(4-) | cytosol | 2.7.8.7 | 265669.14.peg.899 | -
3-methyl-2-oxobutanoate hydroxymethyltransferase | H2O + 3-methyl-2-oxobutanoate + 5,10-Methylenetetrahydrofolate -> 5,6,7,8-Tetrahydrofolate + 2-Dehydropantoate | cytosol | 2.1.2.11 | 265669.14.peg.1916 | -
2 dehydropantoate 2 reductase | H+ + NADPH + 2-Dehydropantoate <-> NADP+ + (R)-Pantoate | cytosol | - | 265669.14.peg.2060 or 265669.14.peg.1994 | -
pantothenate synthase | ATP + beta-alanine + (R)-Pantoate -> H+ + AMP + Diphosphate + (R)-Pantothenate | cytosol | 6.3.2.1 | 265669.14.peg.1915 | -
pantothenate kinase | ATP + (R)-Pantothenate -> H+ + ADP + D-4'-Phosphopantothenate | cytosol | 2.7.1.33 | 265669.14.peg.233 or 265669.14.peg.938 | -
phosphopantothenate-cysteine ligase | ATP + L-cysteine + D-4'-Phosphopantothenate -> H+ + AMP + Diphosphate + N-((R)-4-Phosphopantothenoyl)-L-cysteine | cytosol | 6.3.2, 6.3.2.5 | 265669.14.peg.1839 | -
phosphopantothenoylcysteine decarboxylase | H+ + N-((R)-4-Phosphopantothenoyl)-L-cysteine -> CO2 + Pantetheine 4'-phosphate | cytosol | 4.1.1.36 | 265669.14.peg.1839 and 265669.14.peg.1839 | -
Phosphopantetheine adenylyltransferase (EC 2.7.7.3) | H+ + ATP + Pantetheine 4'-phosphate -> Diphosphate + Dephospho-CoA | cytosol | - | 265669.14.peg.2067 | -
dephospho-CoA kinase | ATP + Dephospho-CoA -> H+ + CoA + ADP | cytosol | 2.7.1.24 | 265669.14.peg.1574 | -
(R)-4-Phosphopantothenate:L-cysteine ligase EC:6.3.2.5 | CTP + L-cysteine + D-4'-Phosphopantothenate -> H+ + Diphosphate + CMP + N-((R)-4-Phosphopantothenoyl)-L-cysteine | cytosol | - | 265669.14.peg.1839 | -